Gut microbiome atlas model msp_0655: Terpenoid backbone biosynthesis
Organism: [Ruminococcus] sp. 2789STDY5608817 / [Eubacterium] sp. 2789STDY5834872 (metagenomic species pangenome msp_0655)
15 reactions.
The model file names no subsystems; reactions are grouped by the subsystem or pathway that their identifiers have in BiGG, VMH, KEGG or MetaCyc, so a group may be only a fragment of its pathway.

- 2 NAD + CoA + Mevalonic acid ⇌ 2 NADH + 2 H+ + HMG-CoA in the cytosol. (R)-Mevalonate:NAD+ oxidoreductase (CoA-acetylating) (EC 1.1.1.88), no gene assigned.
- ATP + 5-phosphomevalonate ⇌ ADP + 5-diphosphomevalonate in the cytosol. ATP:(R)-5-phosphomevalonate phosphotransferase (EC 2.7.4.2), no gene assigned.
- ATP + 5-diphosphomevalonate → ADP + Phosphate + CO2 + Isopentenyldiphosphate in the cytosol. ATP:(R)-5-diphosphomevalonate carboxy-lyase (dehydrating) (EC 4.1.1.33), no gene assigned.
- Isopentenyldiphosphate ⇌ DMAPP in the cytosol. Isopentenyl-diphosphate delta3-delta2-isomerase (EC 5.3.3.2), no gene assigned.
- Isopentenyldiphosphate + DMAPP → PPi + Geranyldiphosphate in the cytosol. Dimethylallyl-diphosphate:isopentenyl-diphosphate (EC 2.5.1.1, 2.5.1.10, 2.5.1.29), no gene assigned.
- Isopentenyldiphosphate + Geranyldiphosphate → PPi + Farnesyldiphosphate in the cytosol. Geranyl-diphosphate:isopentenyl-diphosphate geranyltrans-transferase (EC 2.5.1.1, 2.5.1.10, 2.5.1.29), no gene assigned.
- Isopentenyldiphosphate + Farnesyldiphosphate → PPi + Geranylgeranyl diphosphate in the cytosol. trans,trans-Farnesyl-diphosphate:isopentenyl-diphosphate (EC 2.5.1.29), no gene assigned.
- 3 Isopentenyldiphosphate + Farnesyldiphosphate → 3 PPi + all-trans-Hexaprenyl diphosphate in the cytosol. Hexaprenyl-pyrophosphate-synthase (EC 2.5.1.83), no gene assigned.
- 7 Isopentenyldiphosphate + trans,trans,cis-Geranylgeranyl diphosphate → 7 PPi + Bactoprenyl diphosphate in the cytosol. di-trans,poly-cis-Decaprenyl-diphosphate:isopentenyl-diphosphate (EC 2.5.1.31), no gene assigned.
- CTP + 2-C-methyl-D-erythritol4-phosphate ⇌ PPi + 4--cytidine5-diphospho-2-C-methyl-D-erythritol in the cytosol. CTP: 2-C-Methyl-D-erythritol 4-phosphate cytidylyltransferase (EC 2.7.7.60), no gene assigned.
- ATP + 4--cytidine5-diphospho-2-C-methyl-D-erythritol ⇌ ADP + 2-phospho-4--cytidine5-diphospho-2-C-methyl-D-erythritol in the cytosol. ATP: 4-(Cytidine 5'-diphospho)-2-C-methyl-D-erythritol (EC 2.7.1.148), no gene assigned.
- CMP + 2-C-methyl-D-erythritol2-4-cyclodiphosphate → 2-phospho-4--cytidine5-diphospho-2-C-methyl-D-erythritol in the cytosol. 2-Phospho-4-(cytidine 5'-diphospho)-2-C-methyl-D-erythritol (EC 4.6.1.12), no gene assigned.
- 2-C-methyl-D-erythritol2-4-cyclodiphosphate + 2 Reducedferredoxin ⇌ H2O + 1-Hydroxy-2-methyl-2-butenyl 4-diphosphate + 2 Oxidizedferredoxin in the cytosol. (E)-4-hydroxy-3-methylbut-2-en-1-yl-diphosphate:oxidized ferredoxinoxidoreductase (hydrating) (EC 1.17.7.1), no gene assigned.
- NADPH + H+ + 1-Hydroxy-2-methyl-2-butenyl 4-diphosphate → H2O + NADP + Isopentenyldiphosphate in the cytosol. isopentenyl-diphosphate:NAD(P)+ oxidoreductase (EC 1.17.1.2), no gene assigned.
- NADH + H+ + 1-Hydroxy-2-methyl-2-butenyl 4-diphosphate → H2O + NAD + DMAPP in the cytosol. 1-hydroxy-2-methyl-2-(E)-butenyl 4-diphosphate reductase (dmpp) (EC 1.17.1.2), no gene assigned.